Ubiquinone and other terpenoid-quinone biosynthesis in an organism or community that the file does not name
Subsystem of CHOtestFastaAA_SEED_model (natJimenez/eukaryo_methods), a genome-scale metabolic model of an organism or community that the file does not name. It holds 21 reactions and 20 genes.
The model file names no subsystems; reactions are grouped by the subsystem or pathway that their identifiers have in BiGG, VMH, KEGG or MetaCyc, so a group may be only a fragment of its pathway.

1. L-Tyrosine:2-oxoglutarate aminotransferase (rxn00527_c0), EC 2.6.1.1, 2.6.1.5, 2.6.1.57
   2-Oxoglutarate + L-Tyrosine <=> L-Glutamate + p-hydroxyphenylpyruvate  (cytosol_0)
   Genes: EGW12191.1 or EGV92387.1 or EGW01755.1 or EGW09123.1 or EGW02459.1 or EGV99305.1

2. 4 Hydroxyphenylpyruvate oxygen oxidoreductase hydroxylating decarboxylating (rxn01827_c0), EC 1.13.11.27
   O2 + p-hydroxyphenylpyruvate => CO2 + Homogentisate  (cytosol_0)
   Genes: unknown gene

3. L-Tyrosine:2-oxoglutarate aminotransferase (rxn00527_d0), EC 2.6.1.1, 2.6.1.5, 2.6.1.57
   2-Oxoglutarate + L-Tyrosine <=> L-Glutamate + p-hydroxyphenylpyruvate  (stroma_0)
   Genes: (EGW09123.1 or EGW02459.1 or EGV99305.1 or EGV92387.1 or EGW01755.1 or EGW12191.1) or (EGV98836.1 or EGV98929.1)

4. 4 Hydroxyphenylpyruvate oxygen oxidoreductase hydroxylating decarboxylating d0 (rxn01827_d0), EC 1.13.11.27
   O2 + p-hydroxyphenylpyruvate => CO2 + Homogentisate  (stroma_0)
   Genes: unknown gene

5. all-trans-nonaprenyl-diphosphate:homogentisate nonaprenyltransferase(decarboxylating) (rxn14085_d0), EC 2.5.1.-, 2.5.1.117
   Homogentisate + Solanesyl diphosphate => CO2 + PPi + 2-Methyl-6-solanyl-1,4-benzoquinol  (stroma_0)
   Genes: EGW13564.1 or EGW08682.1 or EGW08677.1 or EGW08679.1 or EGW13977.1

6. L-Tyrosine:2-oxoglutarate aminotransferase (rxn00527_m0), EC 2.6.1.1, 2.6.1.5, 2.6.1.57
   2-Oxoglutarate + L-Tyrosine <=> L-Glutamate + p-hydroxyphenylpyruvate  (mitochondria_0)
   Genes: EGW09123.1 or EGV99305.1 or EGW02459.1 or EGV92387.1 or EGW01755.1 or EGW12191.1

7. L-Tyrosine:2-oxoglutarate aminotransferase (rxn00527_x0), EC 2.6.1.1, 2.6.1.5, 2.6.1.57
   2-Oxoglutarate + L-Tyrosine <=> L-Glutamate + p-hydroxyphenylpyruvate  (peroxisome_0)
   Genes: EGW12191.1 or EGW01755.1 or EGV92387.1 or EGW02459.1 or EGV99305.1 or EGW09123.1

8. Chorismate hydroxymutase (rxn01258_d0), EC 5.4.4.2, 5.4.99.6
   Chorismate <=> Isochorismate  (stroma_0)
   Genes: unknown gene

9. 2 succinyl 5 enolpyruvyl 6 hydroxy 3 cyclohexene 1 carboxylate synthase d0 (rxn11702_d0), EC 2.2.1.9
   2-Oxoglutarate + H+ + Isochorismate => CO2 + 2-Succinyl-5-enolpyruvyl-6-hydroxy-3-cyclohexene-1-carboxylate  (stroma_0)
   Genes: unknown gene

10. 2-succinyl-6-hydroxy-2,4-cyclohexadiene-1-carboxylate synthase (rxn11703_d0), EC 4.2.99.20
   2-Succinyl-5-enolpyruvyl-6-hydroxy-3-cyclohexene-1-carboxylate => Pyruvate + SHCHC  (stroma_0)
   Genes: unknown gene

11. 1R 6R 6 hydroxy 2 succinylcyclohexa 2 4 diene 1 carboxylate hydrolyase 2 succinylbenzoate forming d0 (rxn02832_d0), EC 4.2.1.113
   SHCHC => H2O + Succinylbenzoate  (stroma_0)
   Genes: unknown gene

12. trans-cinnamate,NADPH:oxygen oxidoreductase (4-hydroxylating) (rxn01611_c0), EC 1.14.13.11
   NADPH + O2 + H+ + (E)-Cinnamate => H2O + NADP + 4-Coumarate  (cytosol_0)
   Genes: EGW02827.1

13. 4-Coumarate:CoA ligase (AMP-forming) (rxn01182_c0), EC 6.2.1.12
   ATP + CoA + 4-Coumarate => PPi + AMP + H+ + 4-Coumaroyl-CoA  (cytosol_0)
   Genes: EGV97969.1

14. R08767 (rxn15780_c0)
   H2O + NAD + CoA + 4-Coumaroyl-CoA <=> NADH + Acetyl-CoA + 4-Hydroxybenzoyl-CoA  (cytosol_0)
   Genes: unknown gene

15. 4-Hydroxybenzoyl-CoA hydrolase (rxn00965_c0), EC 3.1.2.23
   H2O + 4-Hydroxybenzoyl-CoA => CoA + 2 H+ + 4-Hydroxybenzoate  (cytosol_0)
   Genes: unknown gene

16. trans-cinnamate,NADPH:oxygen oxidoreductase (4-hydroxylating) (rxn01611_r0), EC 1.14.13.11
   NADPH + O2 + H+ + (E)-Cinnamate => H2O + NADP + 4-Coumarate  (endoplasmic_Reticulum_0)
   Genes: EGW02827.1

17. 4 2 carboxyphenyl 4 oxobutanoyl CoA dehydratase cyclizing d0 (rxn05024_d0), EC 4.1.3.36
   H+ + Succinylbenzoyl-CoA => H2O + 1,4-Dihydroxy-2-naphthoyl-CoA  (stroma_0)
   Genes: EGV99334.1 or EGV91289.1

18. 1 4 dihydroxy 2 naphthoyl CoA hydrolase d0 (rxn05023_d0), EC 3.1.2.28
   H2O + 1,4-Dihydroxy-2-naphthoyl-CoA => CoA + H+ + 1-4-Dihydroxy-2-naphthoate  (stroma_0)
   Genes: unknown gene

19. 4 2 carboxyphenyl 4 oxobutanoyl CoA dehydratase cyclizing x0 (rxn05024_x0), EC 4.1.3.36
   H+ + Succinylbenzoyl-CoA => H2O + 1,4-Dihydroxy-2-naphthoyl-CoA  (peroxisome_0)
   Genes: EGV91289.1 or EGV99334.1

20. 1 4 dihydroxy 2 naphthoyl CoA hydrolase x0 (rxn05023_x0), EC 3.1.2.28
   H2O + 1,4-Dihydroxy-2-naphthoyl-CoA => CoA + H+ + 1-4-Dihydroxy-2-naphthoate  (peroxisome_0)
   Genes: unknown gene

21. solanesyl-diphosphate:4-hydroxybenzoate nonaprenyltransferase (rxn05034_m0), EC 2.5.1.39
   4-Hydroxybenzoate + Solanesyl diphosphate => PPi + H+ + Nonaprenyl-4-hydroxybenzoate  (mitochondria_0)
   Genes: EGW03965.1 or EGW07891.1 or EGV98913.1